One subsystem of 1496.5986.PATRIC.KEGGprot.bhi (csbl/cdifficile_diet_interactions), a genome-scale metabolic model of an organism or community that the file does not name: 15 reactions and 29 genes.
The model file names no subsystems; reactions are grouped by the subsystem or pathway that their identifiers have in BiGG, VMH, KEGG or MetaCyc, so a group may be only a fragment of its pathway.
The model names genes by KEGG entries, such as cdf:CD630_31350. These are probably homologs, not this organism's own genes.

- Glycerone-phosphate + Glyceraldehyde3-phosphate <-> D-fructose-1,6-bisphosphate in the cytosol. Fructose-Bisphosphate Aldolase, Putative (EC 4.1.2.13), encoded by cdf:CD630_31350 or cdc:CD196_0388.
- D-fructose-6-phosphate + ATP <-> D-fructose-1,6-bisphosphate + ADP + H+ in the cytosol. Phosphofructokinase (EC 2.7.1.11), encoded by pdc:CDIF630_03359 or cdf:CD630_31100 or cdf:CD630_33950.
- H2O + D-fructose-1,6-bisphosphate <-> Phosphate + D-fructose-6-phosphate in the cytosol. Fructose-1,6-Bisphosphatase, Putative / D-Fructose-1,6-Bisphosphate 1-Phosphohydrolase, Putative / Fbpase, Putative (EC 3.1.3.11), encoded by cdf:CD630_11910.
- D-arabino-6-Phospho-hex-3-ulose <-> D-fructose-6-phosphate in the cytosol. D-Arabino-Hex-3-Ulose-6-Phosphate Isomerase (EC 5.3.1.27), encoded by mfv:Mfer_1158 or ast:Asulf_00165.
- Formylmethanofuran + H2O <-> Methanofuran + Formate in the cytosol. rxn07849 (EC 1.2.99.5), encoded by dfl:DFE_1350 or pdc:CDIF630_00293 or dth:DICTH_1969.
- NADP + Formate -> NADPH + CO2 in the cytosol. Formate dehydrogenase (NADP+) (EC 1.17.1.10, 1.2.1.43), encoded by psel:GM415_12865 or chy:CHY_0733.
- CO2 + 3 H+ + Reducedferredoxin <-> CO + H2O + Oxidizedferredoxin in the cytosol. carbon-monoxide,water:ferredoxin oxidoreductase (EC 1.2.7.4), encoded by cdf:CD630_01740 or cdc:CD196_0661 or tfr:BR63_06570 or cdf:CD630_01750 or dhy:DESAM_22496.
- 5-Methyl-H4MPT + CoA + CO -> Acetyl-CoA + H+ + H4MPT in the cytosol. Carbon Monoxide Dehydrogenase/Acetyl-Coa Synthase (Codh/Acs) (EC 1.2.7.4, 1.2.99.2, 2.1.1.-), encoded by cdf:CD630_07260 or cdf:CD630_07250.
- H4MPT + L-Serine <-> 5,10-Methylenetetrahydromethanopterin + H2O + Glycine in the cytosol. 5,10-methylenetetrahydromethanopterin:glycine hydroxymethyltransferase (EC 2.1.2.-, 2.1.2.1), encoded by cdf:CD630_28340 or cdf:CD630_27260.
- CoM-S-S-CoB + Dihydromethanophenazine <-> HTP + Methanophenazine + CoM in the cytosol. Coenzyme B:coenzyme M:methanophenazine oxidoreductase (EC 1.8.98.1), encoded by mhaz:BHR79_08975.
- (CH3)2NH + CoM <-> Methyl CoM + Methanamine in the cytosol. dimethylamine:5-hydroxybenzimidazolylcobamide Co-methyltransferase (EC 2.1.1.249), encoded by psor:RSJ16_09065.
- Methanamine + L-Glutamate <-> N-Methyl-L-glutamate + NH3 in the cytosol. Methylamine:L-glutamate N-methyltransferase (EC 2.1.1.21), encoded by pdc:CDIF630_00947.
- 7,8-didemethyl-8-hydroxy-5-deazariboflavin + lactyl-(2)-diphospho-(5')-guanosine -> 10-[(2S,3S,4R)-5-{[(1S)-1-carboxylatoethyl phosphonato]oxy}-2,3,4-trihydroxypentyl]-8-hydroxy- 2,4-dioxo-2H,3H,4H,10H-pyrimido[4,5-b]quinolin-3-ide + H+ + GMP in the cytosol. (2S)-Lactyl-2-Diphospho-5'-Guanosine:7,8-Didemethyl-8-Hydroxy-5-Deazariboflavin Lactylphosphotransferase (EC 2.7.8.28), encoded by mfv:Mfer_0319.
- 10-[(2S,3S,4R)-5-{[(1S)-1-carboxylatoethyl phosphonato]oxy}-2,3,4-trihydroxypentyl]-8-hydroxy- 2,4-dioxo-2H,3H,4H,10H-pyrimido[4,5-b]quinolin-3-ide + L-Glutamate + GTP -> Coenzyme F420-1 + Phosphate + GDP + H+ in the cytosol. L-glutamate:coenzyme F420-0 ligase (GDP-forming) (EC 6.3.2.31), encoded by rxy:Rxyl_0973 or mst:Msp_1402 or kbs:EPA93_18905.
- Coenzyme F420-1 + L-Glutamate + GTP -> Coenzyme F420 + Phosphate + GDP + H+ in the cytosol. L-glutamate:coenzyme F420-1 ligase (GDP-forming) (EC 6.3.2.34), encoded by rxy:Rxyl_0973 or mst:Msp_1402 or kbs:EPA93_18905.

Genes: pdc:CDIF630_03359, cdf:CD630_31100, cdf:CD630_33950, cdf:CD630_31350, cdc:CD196_0388, pdc:CDIF630_00947, dfl:DFE_1350, pdc:CDIF630_00293, dth:DICTH_1969, cdf:CD630_28340, cdf:CD630_27260, psel:GM415_12865, chy:CHY_0733, cdf:CD630_01740, cdc:CD196_0661, tfr:BR63_06570, cdf:CD630_01750, dhy:DESAM_22496, rxy:Rxyl_0973, mst:Msp_1402, kbs:EPA93_18905, cdf:CD630_11910, mfv:Mfer_1158, ast:Asulf_00165, cdf:CD630_07260, cdf:CD630_07250, psor:RSJ16_09065, mhaz:BHR79_08975, mfv:Mfer_0319

Subsystem: Methane metabolism